Reactions with no subsystem in Sulfurihydrogenibium azorense (strain Az-Fu1 / DSM 15241 / OCM 825) (part 3 of 4)
Subsystem of Path2Models BMID000000140214, a genome-scale metabolic model of Sulfurihydrogenibium azorense (strain Az-Fu1 / DSM 15241 / OCM 825). It holds 534 reactions and 310 genes.

281. MNXR64088_i, EC 2.3.1.179
   a cis,cis-delta5,17-C36:2-[acp] + a malonyl-[acp] <-> a cis,cis-delta7,19-3-oxo-C38:2-[acp] + CO(2) + holo-[acyl-carrier protein]  (intracellular)
   Genes: MetaCyc_GHRE_54_MONOMER

282. MNXR64071_i, EC 2.3.1.179
   a malonyl-[acp] + a cis,cis-delta19-37-C56:2-[acp] <-> a cis,cis-delta21,39-3-oxo-C58:2-[acp] + CO(2) + holo-[acyl-carrier protein]  (intracellular)
   Genes: MetaCyc_GHRE_54_MONOMER

283. MNXR64082_i, EC 2.3.1.179
   a cis,cis-delta11,29-3-oxo-C48:2-[acp] + CO(2) + holo-[acyl-carrier protein] <-> a cis,cis-delta9,27-C46:2-[acp] + a malonyl-[acp]  (intracellular)
   Genes: MetaCyc_GHRE_54_MONOMER

284. MNXR64069_i, EC 2.3.1.179
   a cis,cis-delta7,25-C44:2-[acp] + a malonyl-[acp] <-> a cis,cis-delta9,27-3-oxo-C46:2-[acp] + CO(2) + holo-[acyl-carrier protein]  (intracellular)
   Genes: MetaCyc_GHRE_54_MONOMER

285. MNXR64016_i, EC 2.3.1.179
   a cis,cis-delta13,31-C50:2-[acp] + a malonyl-[acp] <-> a cis,cis-delta15,33-3-oxo-C52:2-[acp] + CO(2) + holo-[acyl-carrier protein]  (intracellular)
   Genes: MetaCyc_GHRE_54_MONOMER

286. MNXR64070_i, EC 2.3.1.179
   a cis,cis-delta11,23-3-oxo-C42:2-[acp] + CO(2) + holo-[acyl-carrier protein] <-> a cis,cis-delta9,21-C40:2-[acp] + a malonyl-[acp]  (intracellular)
   Genes: MetaCyc_GHRE_54_MONOMER

287. MNXR64081_i, EC 2.3.1.179
   a cis,cis-delta3,21-C40:2-[acp] + a malonyl-[acp] <-> a cis,cis-delta5,23-3-oxo-C42:2-[acp] + CO(2) + holo-[acyl-carrier protein]  (intracellular)
   Genes: MetaCyc_GHRE_54_MONOMER

288. MNXR64090_i, EC 2.3.1.179
   a cis,cis-delta15,33-C52:2-[acp] + a malonyl-[acp] <-> a cis,cis-delta17,35-3-oxo-C54:2-[acp] + CO(2) + holo-[acyl-carrier protein]  (intracellular)
   Genes: MetaCyc_GHRE_54_MONOMER

289. MNXR64030_i, EC 2.3.1.179
   a cis,cis-delta3,15-C34:2-[acp] + a malonyl-[acp] <-> a cis,cis-delta5,17-3-oxo-C36:2-[acp] + CO(2) + holo-[acyl-carrier protein]  (intracellular)
   Genes: MetaCyc_GHRE_54_MONOMER

290. MNXR64046_i, EC 2.3.1.179
   a cis,cis-delta11,23-C42:2-[acp] + a malonyl-[acp] <-> a cis,cis-delta13,25-3-oxo-C44:2-[acp] + CO(2) + holo-[acyl-carrier protein]  (intracellular)
   Genes: MetaCyc_GHRE_54_MONOMER

291. MNXR64060_i, EC 2.3.1.179
   a cis,cis-delta13,25-C44:2-[acp] + a malonyl-[acp] <-> a cis,cis-delta15,27-3-oxo-C46:2-[acp] + CO(2) + holo-[acyl-carrier protein]  (intracellular)
   Genes: MetaCyc_GHRE_54_MONOMER

292. MNXR37479_i
   intracellular S0 + holo-[acyl-carrier protein] <-> a perthiol + intracellular S0  (intracellular)

293. MNXR64087_i, EC 2.3.1.179
   a cis,cis-delta17,29-C48:2-[acp] + a malonyl-[acp] <-> a cis,cis-delta19,31-3-oxo-C50:2-[acp] + CO(2) + holo-[acyl-carrier protein]  (intracellular)
   Genes: MetaCyc_GHRE_54_MONOMER

294. MNXR64055_i, EC 2.3.1.179
   a cis,cis-delta17,35-C54:2-[acp] + a malonyl-[acp] <-> a cis,cis-delta19,37-3-oxo-C56:2-[acp] + CO(2) + holo-[acyl-carrier protein]  (intracellular)
   Genes: MetaCyc_GHRE_54_MONOMER

295. MNXR64023_i, EC 2.3.1.179
   a cis,cis-delta7,19-C38:2-[acp] + a malonyl-[acp] <-> a cis,cis-delta9,21-3-oxo-C40:2-[acp] + CO(2) + holo-[acyl-carrier protein]  (intracellular)
   Genes: MetaCyc_GHRE_54_MONOMER

296. MNXR36778_i, EC 2.3.1.179
   a 3-oxo-cis-vaccenoyl-[acp] + CO(2) + holo-[acyl-carrier protein] <-> a palmitoleoyl-[acp] + a malonyl-[acp]  (intracellular)
   Genes: MetaCyc_GHRE_54_MONOMER

297. MNXR22886_i, EC 4.1.1.72
   H(+) + 3-methyl-2-oxobutanoate <-> CO(2) + isobutyraldehyde  (intracellular)
   Genes: MetaCyc_GHRE_82_MONOMER

298. MNXR63219_i
   H(+) + a 2(R)-hydroperoxy fatty acid <-> CO(2) + H2O + fatty aldehyde  (intracellular)

299. MNXR64148_i, EC 1.2.1.-
   H2O + fatty aldehyde + NAD(+) <-> 2 H(+) + NADH(2-) + a straight chain 2,3,4-saturated fatty acid  (intracellular)

300. MNXR64149_i, EC 6.2.1.-
   diphosphate(3-) + AMP + a straight chain 2,3,4-saturated fatty acyl CoA <-> CoA + ATP + a straight chain 2,3,4-saturated fatty acid  (intracellular)
   Genes: MetaCyc_GHRE_880_MONOMER

301. RXN66-479
   phytenal: C20H38O + NAD(+) + H2O <-> phytenate: C20H37O2 + NADH(2-) + 2 H(+)  (intracellular)

302. MNXR21032_i, EC 1.1.1.1
   H(+) + NADH(2-) + (5-hydroxyindol-3-yl)acetaldehyde <-> NAD(+) + 5-hydroxytryptophol  (intracellular)
   Genes: MetaCyc_GHRE_1093_MONOMER

303. MNXR61938_i, EC 6.5.1.2
   DNA + NAD(+) + (deoxynucleotides)(m) <-> AMP + beta-nicotinamide D-ribonucleotide + (deoxynucleotides)(m)  (intracellular)
   Genes: MetaCyc_GHRE_1380_MONOMER

304. L-Histidinol:NAD+ oxidoreductase (MNXR2968_i), EC 1.1.1.23
   3 H(+) + 2 NADH(2-) + L-histidine zwitterion <-> L-histidinol(1+) + H2O + 2 NAD(+)  (intracellular)
   Genes: MetaCyc_GHRE_1020_MONOMER

305. RXN66-480
   phytenate: C20H37O2 + ATP + CoA <-> phytenoyl-CoA: C41H68N7O17P3S + AMP + diphosphate(3-)  (intracellular)
   Genes: MetaCyc_GHRE_880_MONOMER

306. MNXR14612_i, EC 2.7.7.48, 2.7.7.6
   diphosphate(3-) + RNA <-> RNA + ribonucleoside triphosphate  (intracellular)
   Genes: MetaCyc_GHRE_274_MONOMER or MetaCyc_GHRE_1723_MONOMER or MetaCyc_GHRE_1760_MONOMER or MetaCyc_GHRE_1761_MONOMER

307. MNXR17217_i, EC 2.7.7.56, 2.7.7.8
   RNA + ribonucleoside diphosphate <-> RNA + phosphate  (intracellular)
   Genes: MetaCyc_GHRE_561_MONOMER or MetaCyc_GHRE_326_MONOMER

308. MNXR61660_i, EC 3.1.27.1, 3.1.27.5
   RNA + H2O <-> a 3' phosphooligonucleotide + nucleoside 3'-phosphate  (intracellular)
   Genes: MetaCyc_GHRE_1445_MONOMER

309. MNXR61669_i, EC 3.1.31.1
   H2O + polynucleotide <-> a 3' phosphooligonucleotide + nucleoside 3'-phosphate  (intracellular)
   Genes: MetaCyc_GHRE_223_MONOMER

310. ATP:nucleoside-diphosphate phosphotransferase (MNXR8314_i), EC 2.7.4.6
   H(+) + ATP + ribonucleoside diphosphate <-> ribonucleoside triphosphate + ADP  (intracellular)
   Genes: MetaCyc_GHRE_1502_MONOMER

311. RXN66-484
   pristanate + CoA + ATP <-> pristanoyl-CoA + diphosphate(3-) + AMP  (intracellular)
   Genes: MetaCyc_GHRE_880_MONOMER

312. MNXR2041_i, EC 6.2.1.2, 6.2.1.3
   diphosphate(3-) + AMP + octanoyl-CoA(4-) <-> CoA + ATP + octanoate  (intracellular)
   Genes: MetaCyc_GHRE_880_MONOMER

313. GTP:GTP guanylyltransferase (MNXR8828_i), EC 2.7.7.65
   2 diphosphate(3-) + c-di-GMP(2-) <-> 2 GTP  (intracellular)
   Genes: MetaCyc_GHRE_213_MONOMER or MetaCyc_GHRE_225_MONOMER or MetaCyc_GHRE_1248_MONOMER

314. MNXR2010_i, EC 6.2.1.3
   diphosphate(3-) + AMP + oleoyl-CoA(4-) <-> CoA + ATP + oleate  (intracellular)
   Genes: MetaCyc_GHRE_880_MONOMER

315. MNXR22988_i, EC 6.2.1.3
   diphosphate(3-) + AMP + acyl-CoA <-> CoA + ATP + oleate  (intracellular)
   Genes: MetaCyc_GHRE_880_MONOMER

316. MNXR22237_i, EC 3.1.1.1
   H2O + an all-trans-retinyl ester <-> oleate + all-trans-retinol  (intracellular)
   Genes: MetaCyc_GHRE_735_MONOMER or MetaCyc_GHRE_1393_MONOMER

317. MNXR62071_i, EC 2.7.7.19
   ATP + messenger RNA <-> diphosphate(3-) + messenger RNA  (intracellular)
   Genes: MetaCyc_GHRE_1135_MONOMER or MetaCyc_GHRE_1222_MONOMER or MetaCyc_GHRE_1223_MONOMER

318. MNXR62726_i, EC 6.2.1.3
   diphosphate(3-) + AMP + eicosapentaenoyl-CoA <-> CoA + all-cis-5,8,11,14,17-icosapentaenoate + ATP  (intracellular)
   Genes: MetaCyc_GHRE_880_MONOMER

319. MNXR62670_i, EC 6.2.1.3
   2 H(+) + 3-oxocholest-4-en-26-oate + CoA + ATP <-> diphosphate(3-) + AMP + 3-oxocholest-4-en-26-oyl-CoA  (intracellular)
   Genes: MetaCyc_GHRE_880_MONOMER

320. MNXR20176_i, EC 6.3.4.15
   a biotinylated [BCCP monomer] + diphosphate(3-) + AMP <-> a [biotin-carboxyl-carrier protein monomer] + ATP + biotin  (intracellular)
   Genes: MetaCyc_GHRE_871_MONOMER

321. MNXR55347_i, EC 6.2.1.3
   diphosphate(3-) + AMP + α-linolenoyl-CoA <-> CoA + ATP + alpha-linolenate  (intracellular)
   Genes: MetaCyc_GHRE_880_MONOMER

322. MNXR22341_i, EC 6.2.1.3
   diphosphate(3-) + AMP + 3-[(3aS,4S,7aS)-7a-methyl-1,5-dioxo-octahydro-1H-inden-4-yl]propanoyl-CoA <-> CoA + ATP + 9,17-dioxo-1,2,3,4,10,19-hexanorandrostan-5-oate  (intracellular)
   Genes: MetaCyc_GHRE_880_MONOMER

323. MNXR64141_i, EC 6.2.1.-
   diphosphate(3-) + AMP + a 3-methyl-branched 2,3,4-saturated fatty acyl-CoA <-> CoA + ATP + a 3-methyl-branched 2,3,4-saturated fatty acid  (intracellular)
   Genes: MetaCyc_GHRE_880_MONOMER

324. MNXR2015_i, EC 6.2.1.3
   diphosphate(3-) + AMP + linoleoyl-CoA(4-) <-> CoA + linoleate + ATP  (intracellular)
   Genes: MetaCyc_GHRE_880_MONOMER

325. RXN66-483
   a 2-methyl branched 2,3,4-saturated fatty acid: + CoA + ATP <-> a 2-methyl branched 2,3,4-saturated fatty acyl-CoA: + diphosphate(3-) + AMP  (intracellular)
   Genes: MetaCyc_GHRE_880_MONOMER

326. MNXR20434_i, EC 2.7.7.42
   ATP + a glutamine synthase <-> diphosphate(3-) + adenylyl-glutamine synthase  (intracellular)
   Genes: MetaCyc_GHRE_1124_MONOMER

327. MNXR1994_i, EC 6.2.1.3
   caprate + CoA + ATP <-> diphosphate(3-) + AMP + decanoyl-CoA  (intracellular)
   Genes: MetaCyc_GHRE_880_MONOMER

328. MNXR24870_i, EC 2.7.7.59
   diphosphate(3-) + a uridylylated PII protein <-> a PII protein + UTP (3-)  (intracellular)
   Genes: MetaCyc_GHRE_1071_MONOMER

329. MNXR63932_i, EC 2.7.7.41
   H(+) + a 1,2-diacylglycerol-3-phosphate + CTP(3-) <-> diphosphate(3-) + a CDP-2,3,4-saturated-diacylglycerol  (intracellular)
   Genes: MetaCyc_GHRE_1655_MONOMER

330. MNXR63945_i, EC 3.1.7.2
   H(+) + diphosphate(3-) + GTP <-> H(+) + guanosine 3'-diphosphate 5'-triphosphate + H2O  (intracellular)
   Genes: MetaCyc_GHRE_656_MONOMER

331. Deoxynucleoside triphosphate:DNA deoxynucleotidyltransferase (MNXR59141_i), EC 2.7.7.31, 2.7.7.49, 2.7.7.7
   2'-deoxyribonucleoside triphosphate + DNA <-> diphosphate(3-) + DNA  (intracellular)
   Genes: MetaCyc_GHRE_332_MONOMER or MetaCyc_GHRE_489_MONOMER or MetaCyc_GHRE_952_MONOMER or MetaCyc_GHRE_1430_MONOMER or MetaCyc_GHRE_1442_MONOMER or MetaCyc_GHRE_39_MONOMER or MetaCyc_GHRE_695_MONOMER or MetaCyc_GHRE_723_MONOMER or MetaCyc_GHRE_1164_MONOMER or MetaCyc_GHRE_1170_MONOMER or MetaCyc_GHRE_1637_MONOMER

332. MNXR61647_i, EC 3.1.21.7
   H2O + DNA <-> a 5'-phospho terminated DNA + a 3'-hydroxy terminated DNA  (intracellular)
   Genes: MetaCyc_GHRE_1615_MONOMER

333. MNXR61655_i, EC 3.1.26.4
   H2O + a RNA-DNA hybrid <-> DNA + a nucleoside monophosphate  (intracellular)
   Genes: MetaCyc_GHRE_84_MONOMER or MetaCyc_GHRE_178_MONOMER

334. RXN0-7023
   RNase R degradation substrate RNA: + H2O <-> a nucleoside monophosphate + a diribonucleotide:  (intracellular)
   Genes: MetaCyc_GHRE_677_MONOMER

335. MNXR38001_i, EC 3.1.13.5
   a tRNA precursor with a 5' extension and a short 3' extension <-> a tRNA precursor with a 5' extension + a nucleoside monophosphate  (intracellular)

336. MNXR37944_i, EC 3.1.13.1
   a tRNA precursor with a 5' extension and a long 3' trailer <-> a tRNA precursor with a 5' extension + a nucleoside monophosphate  (intracellular)
   Genes: MetaCyc_GHRE_677_MONOMER

337. MNXR37999_i, EC 2.7.7.56
   ribonucleoside diphosphate + a tRNA precursor with a 5' extension <-> a tRNA precursor with a 5' extension and a short 3' extension + phosphate  (intracellular)
   Genes: MetaCyc_GHRE_326_MONOMER

338. MNXR24313_i, EC 3.1.26.12
   a polycistronic tRNA precursor <-> a tRNA precursor with a 5' extension and a short 3' extension + a polycistronic tRNA precursor  (intracellular)
   Genes: MetaCyc_GHRE_1445_MONOMER

339. MNXR19665_i, EC 3.1.26.5
   a tRNA precursor with a 5' extension and a short 3' extension <-> a single-stranded RNA + a tRNA precursor with a short 3' extension  (intracellular)
   Genes: MetaCyc_GHRE_1445_MONOMER

340. MNXR19661_i, EC 3.1.26.12
   RNase E degradation substrate mRNA <-> a single-stranded RNA  (intracellular)
   Genes: MetaCyc_GHRE_1445_MONOMER

341. MNXR24321_i, EC 3.1.26.12
   RNase E mRNA processing substrate <-> RNase E processing product mRNA + a single-stranded RNA  (intracellular)
   Genes: MetaCyc_GHRE_1445_MONOMER

342. MNXR24322_i, EC 3.1.26.12
   5S rRNA + 2 a single-stranded RNA <-> 9S rRNA  (intracellular)
   Genes: MetaCyc_GHRE_1445_MONOMER

343. MNXR24308_i, EC 3.1.26.5
   a tRNA precursor with a 5' extension <-> a single-stranded RNA + an uncharged tRNA  (intracellular)
   Genes: MetaCyc_GHRE_1445_MONOMER

344. MNXR24323_i, EC 3.1.26.12
   RNase G degradation substrate mRNA <-> 2 a single-stranded RNA  (intracellular)
   Genes: MetaCyc_GHRE_1445_MONOMER

345. MNXR19663_i, EC 3.1.26.3
   RNase III mRNA processing substrate <-> RNase III processing product mRNA + 2 a single-stranded RNA  (intracellular)
   Genes: MetaCyc_GHRE_1445_MONOMER or MetaCyc_GHRE_53_MONOMER

346. MNXR38002_i, EC 3.1.13.5
   a tRNA precursor with a short 3' extension <-> an uncharged tRNA + a nucleoside monophosphate  (intracellular)

347. MNXR38000_i, EC 2.7.7.56
   ribonucleoside diphosphate + an uncharged tRNA <-> a tRNA precursor with a short 3' extension + phosphate  (intracellular)
   Genes: MetaCyc_GHRE_326_MONOMER

348. 5'-ribonucleotide phosphohydrolase (MNXR36394_i), EC 3.1.3.31, 3.1.3.5
   H2O + a nucleoside monophosphate <-> ribonucleoside + phosphate  (intracellular)
   Genes: MetaCyc_GHRE_314_MONOMER

349. MNXR36848_i, EC 3.1.13.1
   a nucleoside monophosphate <-> RNase II degradation substrate mRNA  (intracellular)
   Genes: MetaCyc_GHRE_1445_MONOMER

350. MNXR37998_i, EC 3.1.13.1
   a tRNA precursor with a 5' extension and a long 3' trailer <-> a tRNA precursor with a 5' extension and a short 3' extension + a nucleoside monophosphate  (intracellular)
   Genes: MetaCyc_GHRE_1445_MONOMER

351. MNXR37948_i, EC 3.1.11.-
   DNA <-> a nucleoside monophosphate  (intracellular)
   Genes: MetaCyc_GHRE_332_MONOMER or MetaCyc_GHRE_489_MONOMER or MetaCyc_GHRE_952_MONOMER

352. MNXR36846_i, EC 3.1.11.2
   DNA <-> DNA + a nucleoside monophosphate  (intracellular)
   Genes: MetaCyc_GHRE_919_MONOMER

353. MNXR24306_i, EC 3.1.26.12
   a polycistronic tRNA precursor <-> a polycistronic tRNA precursor + a tRNA precursor with a 5' extension and a long 3' trailer  (intracellular)
   Genes: MetaCyc_GHRE_1445_MONOMER

354. MNXR24304_i, EC 2.1.3.-
   diphosphate(3-) + AMP + MONOMER0-4166 + phosphate <-> carbamoyl phosphate(2-) + EG10487-MONOMER + ATP  (intracellular)
   Genes: MetaCyc_GHRE_757_MONOMER

355. MNXR21418_i, EC 2.7.7.80
   a carboxy-adenylated small subunit of molybdopterin synthase + diphosphate(3-) <-> a small subunit of molybdopterin synthase + ATP  (intracellular)

356. MNXR63502_i, EC 2.7.7.75
   H(+) + ATP + molybdopterin(3-) <-> diphosphate(3-) + adenylyl-molybdopterin  (intracellular)

357. adenylyl-molybdopterin:molybdate molybdate transferase (AMP-forming) (MNXR61222_i), EC 2.10.1.1
   H(+) + molybdic acid + adenylyl-molybdopterin <-> 3 H(+) + AMP + H2O + MoO2-molybdopterin cofactor  (intracellular)
   Genes: MetaCyc_GHRE_137_MONOMER

358. MNXR63860_i, EC 2.7.7.77
   H(+) + MoO2-molybdopterin cofactor + GTP <-> diphosphate(3-) + Mo(VI)-molybdopterin guanine dinucleotide  (intracellular)
   Genes: MetaCyc_GHRE_1074_MONOMER

359. MNXR20784_i, EC 6.3.4.5
   H(+) + canavaninosuccinate + diphosphate(3-) + AMP <-> O-ureidohomoserine + ATP + L-aspartate(1-)  (intracellular)
   Genes: MetaCyc_GHRE_580_MONOMER

360. diphosphate phosphohydrolase (MNXR4373_i), EC 3.6.1.1
   H(+) + 2 phosphate <-> diphosphate(3-) + H2O  (intracellular)
   Genes: MetaCyc_GHRE_577_MONOMER

361. MNXR24017_i, EC 2.7.7.73
   diphosphate(3-) + a carboxy-adenylated-[ThiS sulfur-carrier protein] <-> a ThiS sulfur-carrier protein + ATP  (intracellular)

362. MNXR24802_i, EC 2.8.1.10
   2-iminoacetate + 1-deoxy-D-xylulose 5-phosphate(2-) + a thiocarboxy-adenylated-[ThiS-Protein] <-> a ThiS sulfur-carrier protein + 2 H2O + (R,Z)- 2-(2-carboxy-4-methylthiazol-5(2H)-ylidene)ethyl phosphate  (intracellular)
   Genes: MetaCyc_GHRE_1593_MONOMER

363. MNXR62641_i, EC 2.5.1.3
   2 H(+) + 2-Methyl-4-amino-5-hydroxymethylpyrimidine diphosphate + (R,Z)- 2-(2-carboxy-4-methylthiazol-5(2H)-ylidene)ethyl phosphate <-> diphosphate(3-) + CO(2) + thiamine(1+) monophosphate(2-)  (intracellular)
   Genes: MetaCyc_GHRE_133_MONOMER or MetaCyc_GHRE_956_MONOMER

364. MNXR62620_i
   2 CO(2) + methanethiol + ethene <-> 4-methylthio-2-oxobutanoate + hydroxyl  (intracellular)

365. MNXR62621_i
   H(+) + Fe(2+) + hydrogen peroxide <-> Fe(3+) + H2O + hydroxyl  (intracellular)

366. MNXR62372_i
   H(+) + 8-oxo-dGTP <-> dGTP(3-) + hydroxyl  (intracellular)

367. MNXR62371_i
   H(+) + 8-oxo-GTP <-> GTP + hydroxyl  (intracellular)

368. MNXR22215_i
   2 Fe(2+) + 2 dioxygen <-> 2 Fe(3+) + 2 superoxide  (intracellular)

369. MNXR20355_i
   H(+) + 2 H(+) + 2 Fe(2+) + sulfate <-> 2 Fe(3+) + H2O + HSO(3)(-)  (intracellular)

370. superoxide:superoxide oxidoreductase (MNXR4893_i), EC 1.15.1.1
   2 H(+) + 2 superoxide <-> hydrogen peroxide + dioxygen  (intracellular)
   Genes: MetaCyc_GHRE_1415_MONOMER

371. N-ethylglycine:oxygen oxidoreductase (deaminating) (MNXR8030_i), EC 1.4.3.19
   H2O + N-ethylglycine zwitterion + dioxygen <-> hydrogen peroxide + glyoxylate + ethylamine  (intracellular)
   Genes: MetaCyc_GHRE_292_MONOMER

372. sarcosine:oxygen oxidoreductase (deaminating) (MNXR8029_i), EC 1.4.3.19
   H2O + sarcosine + dioxygen <-> hydrogen peroxide + methylammonium + glyoxylate  (intracellular)
   Genes: MetaCyc_GHRE_292_MONOMER

373. MNXR62931_i, EC 1.4.3.19
   H(+) + 2-iminoacetate + H2O <-> NH4(+) + glyoxylate  (intracellular)

374. MNXR37222_i, EC 2.5.1.61
   4 H(+) + H2O + 4 porphobilinogen(1-) <-> 4 H(+) + 4 NH4(+) + hydroxymethylbilane  (intracellular)
   Genes: MetaCyc_GHRE_547_MONOMER

375. MNXR32575_i, EC 4.2.1.75
   H2O + uroporphyrinogen III(8-) <-> hydroxymethylbilane  (intracellular)
   Genes: MetaCyc_GHRE_250_MONOMER

376. MNXR24226_i
   H(+) + NH4(+) <-> NH4(+)  (intracellular)

377. MNXR24109_i, EC 3.5.4.-
   H2O + [tRNAArg2]-adenosine34 <-> NH4(+) + [tRNAArg2]-inosine34  (intracellular)
   Genes: MetaCyc_GHRE_152_MONOMER

378. D-alanine:oxygen oxidoreductase (deaminating) (MNXR1423_i), EC 1.4.3.19, 1.4.3.3
   NH4(+) + hydrogen peroxide + pyruvate <-> D-alanine zwitterion + H2O + dioxygen  (intracellular)
   Genes: MetaCyc_GHRE_292_MONOMER

379. MNXR21182_i
   4 H2O + 2 a peptidoglycan dimer (mycobacteria) <-> H(+) + a peptidoglycan with D,D cross-links (mycobacteria) + 4 D-alanine zwitterion + ω, mono-trans,octa-cis-decaprenyl diphosphate  (intracellular)

380. MNXR21181_i
   4 H2O + 2 a peptidoglycan dimer (mycobacteria) <-> H(+) + a peptidoglycan with L,D cross-links (mycobacteria) + 4 D-alanine zwitterion + ω, mono-trans,octa-cis-decaprenyl diphosphate  (intracellular)

381. MNXR21372_i, EC 2.4.1.-
   H(+) + ω, mono-trans,octa-cis-decaprenyl diphosphate + a peptidoglycan dimer (mycobacteria) <-> 2 N-acetylglucosamine--N-acetylmuramyl-(pentapeptide) pyrophosphoryl-decaprenol  (intracellular)
   Genes: MetaCyc_GHRE_550_MONOMER

382. MNXR62270_i, EC 2.4.1.227
   H(+) + N-acetylglucosamine--N-acetylmuramyl-(pentapeptide) pyrophosphoryl-decaprenol + UDP <-> N-acetylmuramoyl-pentapeptide-diphospho-decaprenol + UDP-N-acetyl-alpha-D-glucosamine(2-)  (intracellular)
   Genes: MetaCyc_GHRE_1388_MONOMER

383. MNXR62269_i, EC 2.7.8.-
   UDP-N-acetylmuramoyl-L-alanyl-D-glutamyl-6-carboxy-L-lysyl-D-alanyl-D-alanine + trans,octacis-decaprenyl phosphate <-> N-acetylmuramoyl-pentapeptide-diphospho-decaprenol + UMP(2-)  (intracellular)
   Genes: MetaCyc_GHRE_1487_MONOMER

384. RXN-14025
   UMP(2-) + H2O <-> uridine + phosphate  (intracellular)

385. MNXR37391_i, EC 2.7.8.13
   ditrans,octacis-undecaprenyl phosphate + UDP-N-acetylmuramoyl-L-alanyl-γ-D-glutamyl-L-lysyl-D-alanine <-> N-acetylmuramoyl-L-alanyl-γ-D-glutamyl-L-lysyl- D-alanyl-diphosphoundecaprenol + UMP(2-)  (intracellular)
   Genes: MetaCyc_GHRE_1487_MONOMER

386. MNXR62354_i, EC 2.4.1.227
   H(+) + N-acetylmuramoyl-L-alanyl-D-glutamyl-L-lysyl-D-alanine-diphosphoundecaprenyl-N-acetylglucosamine + UDP <-> N-acetylmuramoyl-L-alanyl-γ-D-glutamyl-L-lysyl- D-alanyl-diphosphoundecaprenol + UDP-N-acetyl-alpha-D-glucosamine(2-)  (intracellular)
   Genes: MetaCyc_GHRE_1388_MONOMER

387. MNXR36198_i, EC 2.7.8.13
   UDP-N-acetylmuramoyl-L-alanyl-gamma-D-glutamyl-L-lysyl-D-alanyl-D-alanine(3-) + ditrans,octacis-undecaprenyl phosphate <-> undecaprenyldiphosphonato-N-acetylmuramoyl-L-alanyl-D-gamma-glutamyl-L-lysyl-D-alanyl-D-alanine + UMP(2-)  (intracellular)
   Genes: MetaCyc_GHRE_1487_MONOMER

388. MNXR62278_i, EC 3.4.16.4
   H(+) + a peptidoglycan with D,D cross-link (S. aureus) + 4 D-alanine zwitterion + Undecaprenyl diphosphate <-> 2 a peptidoglycan dimer (S. aureus) + 3 H2O  (intracellular)
   Genes: MetaCyc_GHRE_568_MONOMER

389. MNXR62347_i, EC 2.4.1.129
   H(+) + a peptidoglycan dimer (S. aureus) + Undecaprenyl diphosphate <-> 2 undecaprenyldiphospho-N-acetyl-(N-acetylglucosaminyl)muramoyl-L-alanyl-D-isoglutaminyl-(glycyl)5-L-lysyl-D-alanyl-D-alanine  (intracellular)
   Genes: MetaCyc_GHRE_550_MONOMER

390. MNXR19851_i, EC 3.4.16.4
   D-alanine zwitterion + a N-acetylglucosamine--N-acetylmuramyl-(tetrapeptide) pyrophosphoryl-undecaprenol <-> a lipid II + H2O  (intracellular)
   Genes: MetaCyc_GHRE_568_MONOMER

391. MNXR62358_i, EC 3.4.16.4
   H(+) + a peptidoglycan with D,D cross-link (E. faecium) + 4 D-alanine zwitterion + Undecaprenyl diphosphate <-> 2 a peptidoglycan dimer (E. faeciums) + 3 H2O  (intracellular)
   Genes: MetaCyc_GHRE_568_MONOMER

392. MNXR62357_i, EC 2.4.1.129
   H(+) + a peptidoglycan dimer (E. faeciums) + Undecaprenyl diphosphate <-> 2 N-acetylmuramoyl-L-alanyl-D-isoglutaminyl-N-(β-D-asparaginyl)-L-lysyl-D-alanyl-D-alanine-diphosphoundecaprenyl-N-acetylglucosamine  (intracellular)
   Genes: MetaCyc_GHRE_550_MONOMER

393. MNXR62348_i, EC 3.4.16.4
   a peptidoglycan dimer (meso-diaminopimelate containing) + 2 H2O <-> a peptidoglycan with D,D cross-links (meso-diaminopimelate containing) + 2 D-alanine zwitterion + Undecaprenyl diphosphate  (intracellular)
   Genes: MetaCyc_GHRE_568_MONOMER

394. MNXR62355_i, EC 2.4.1.129
   H(+) + a peptidoglycan dimer (tetrapeptide) + Undecaprenyl diphosphate <-> 2 N-acetylmuramoyl-L-alanyl-D-isoglutaminyl-N-(β-D-asparaginyl)-L-lysyl-D-alanine-diphosphoundecaprenyl-N-acetylglucosamine  (intracellular)
   Genes: MetaCyc_GHRE_550_MONOMER

395. MNXR63920_i, EC 2.4.1.129
   H(+) + a peptidoglycan dimer (meso-diaminopimelate containing) + Undecaprenyl diphosphate <-> 2 N-acetylmuramoyl-L-alanyl-D-glutamyl-meso-2,6-diaminopimelyl-D-alanyl-D-alanine-diphosphoundecaprenyl-N-acetylglucosamine  (intracellular)
   Genes: MetaCyc_GHRE_550_MONOMER

396. MNXR61525_i, EC 2.4.1.129
   undecaprenyldiphosphonato-N-acetyl-(N-acetylglucosaminyl)muramoyl-L-alanyl-gamma-D-glutamyl-L-lysyl-D-alanyl-D-alanine + peptidoglycan <-> peptidoglycan + Undecaprenyl diphosphate  (intracellular)
   Genes: MetaCyc_GHRE_550_MONOMER

397. MNXR61806_i, EC 3.4.24.32, 3.5.1.28
   H2O + peptidoglycan <-> N-acetylmuramate + a peptide  (intracellular)
   Genes: MetaCyc_GHRE_1711_MONOMER

398. MNXR61744_i, EC 3.4.11.18
   H2O + a protein with N-terminal methionine <-> L-methionine zwitterion + a peptide  (intracellular)
   Genes: MetaCyc_GHRE_1730_MONOMER

399. MNXR61742_i, EC 3.4.11.15, 3.4.11.20, 3.4.11.21, 3.4.11.3, 3.4.11.6, 3.4.18.1, 3.4.21.-, 3.4.21.1, 3.4.21.10, 3.4.21.100, 3.4.21.102, 3.4.21.103, 3.4.21.106, 3.4.21.107, 3.4.21.108, 3.4.21.109, 3.4.21.112, 3.4.21.117, 3.4.21.118, 3.4.21.12, 3.4.21.19, 3.4.21.2, 3.4.21.20, 3.4.21.25, 3.4.21.26, 3.4.21.3, 3.4.21.34, 3.4.21.35, 3.4.21.36, 3.4.21.37, 3.4.21.39, 3.4.21.4, 3.4.21.48, 3.4.21.49, 3.4.21.50, 3.4.21.53, 3.4.21.57, 3.4.21.59, 3.4.21.61, 3.4.21.62, 3.4.21.63, 3.4.21.64, 3.4.21.65, 3.4.21.66, 3.4.21.67, 3.4.21.70, 3.4.21.71, 3.4.21.76, 3.4.21.78, 3.4.21.79, 3.4.21.80, 3.4.21.81, 3.4.21.82, 3.4.21.90, 3.4.21.91, 3.4.21.92, 3.4.21.93, 3.4.21.94, 3.4.21.96, 3.4.21.97, 3.4.21.99, 3.4.22.1, 3.4.22.10, 3.4.22.15, 3.4.22.16, 3.4.22.2, 3.4.22.25, 3.4.22.27, 3.4.22.3, 3.4.22.30, 3.4.22.31, 3.4.22.32, 3.4.22.33, 3.4.22.34, 3.4.22.35, 3.4.22.37, 3.4.22.38, 3.4.22.39, 3.4.22.41, 3.4.22.42, 3.4.22.43, 3.4.22.44, 3.4.22.46, 3.4.22.47, 3.4.22.48, 3.4.22.50, 3.4.22.51, 3.4.22.52, 3.4.22.6, 3.4.22.67, 3.4.22.7, 3.4.22.8, 3.4.23.1, 3.4.23.12, 3.4.23.16, 3.4.23.18, 3.4.23.19, 3.4.23.2, 3.4.23.20, 3.4.23.21, 3.4.23.22, 3.4.23.23, 3.4.23.24, 3.4.23.25, 3.4.23.26, 3.4.23.28, 3.4.23.29, 3.4.23.3, 3.4.23.30, 3.4.23.31, 3.4.23.32, 3.4.23.34, 3.4.23.40, 3.4.23.41, 3.4.23.42, 3.4.23.44, 3.4.23.47, 3.4.23.49, 3.4.23.5, 3.4.24.1, 3.4.24.11, 3.4.24.12, 3.4.24.15, 3.4.24.17, 3.4.24.18, 3.4.24.20, 3.4.24.21, 3.4.24.22, 3.4.24.23, 3.4.24.24, 3.4.24.25, 3.4.24.26, 3.4.24.27, 3.4.24.28, 3.4.24.29, 3.4.24.30, 3.4.24.31, 3.4.24.33, 3.4.24.34, 3.4.24.35, 3.4.24.36, 3.4.24.37, 3.4.24.38, 3.4.24.39, 3.4.24.40, 3.4.24.41, 3.4.24.42, 3.4.24.43, 3.4.24.44, 3.4.24.45, 3.4.24.46, 3.4.24.47, 3.4.24.48, 3.4.24.49, 3.4.24.50, 3.4.24.51, 3.4.24.52, 3.4.24.53, 3.4.24.54, 3.4.24.6, 3.4.24.60, 3.4.24.61, 3.4.24.62, 3.4.24.63, 3.4.24.65, 3.4.24.66, 3.4.24.67, 3.4.24.69, 3.4.24.72, 3.4.24.73, 3.4.24.74, 3.4.24.78, 3.4.24.81, 3.4.24.83, 3.4.24.85, 3.4.25.1, 5.3.4.1
   protein polypeptide chain <-> a peptide  (intracellular)
   Genes: MetaCyc_GHRE_1184_MONOMER or MetaCyc_GHRE_622_MONOMER or MetaCyc_GHRE_460_MONOMER or MetaCyc_GHRE_66_MONOMER or MetaCyc_GHRE_932_MONOMER or MetaCyc_GHRE_377_MONOMER or MetaCyc_GHRE_230_MONOMER